One subsystem of SRR9220065.asm1 (Gibbons-Lab/2021_microbiome_course_data), a genome-scale metabolic model of an organism or community that the file does not name: 3 reactions and 2 genes.
The model file names no subsystems; reactions are grouped by the subsystem or pathway that their identifiers have in BiGG, VMH, KEGG or MetaCyc, so a group may be only a fragment of its pathway.

1. GDOCBIK
   Adenosyl cobinamide + GTP <=> Adenosyl cobinamide phosphate + GDP + H+  (cytosol)
   Genes: k141_733_286

2. SAMU3
   S-Adenosyl-L-methionine + 7 H+ + Uroporphyrinogen III => S-Adenosyl-L-homocysteine + Precorrin-1  (cytosol)
   Genes: k141_287_154

3. ALMPC
   S-Adenosyl-L-methionine + Precorrin-1 => S-Adenosyl-L-homocysteine + Dihydrosirohydrochlorin + 8 H+  (cytosol)
   Genes: k141_287_154

Subsystem: Vitamin B12 and protoheme metabolism